Path2Models BMID000000141518: Dioxin degradation
Organism: Paenibacillus mucilaginosus (strain KNP414)
6 reactions and 11 genes.
The model assigns no subsystems; reactions are grouped by the KEGG pathway of their KEGG reaction, so a group may be only a fragment of its pathway. Arrows are two-way because the pipeline did not curate directions.

- H(+) + NADH(2-) + acetyl-CoA(4-) <=> CoA + acetaldehyde + NAD(+) in the intracellular. acetaldehyde:NAD+ oxidoreductase (CoA-acetylating) (EC 1.2.1.10), encoded by KNP414_01428 or KNP414_04362 or MetaCyc_GJD1_2479_MONOMER or MetaCyc_GJD1_4362_MONOMER or MetaCyc_GJD1_6297_MONOMER or MetaCyc_GJD1_7438_MONOMER or MetaCyc_GJD1_7441_MONOMER.
- pyruvate + acetaldehyde <=> 4-hydroxy-2-oxopentanoate in the intracellular. 4-hydroxy-2-oxopentanoate pyruvate-lyase (acetaldehyde-forming) (EC 4.1.3.39), encoded by KNP414_00502 or KNP414_04361 or MetaCyc_GJD1_4361_MONOMER.
- H(+) + NADH(2-) + biphenyl + dioxygen <=> (1S,2R)-3-phenylcyclohexa-3,5-diene-1,2-diol + NAD(+) in the intracellular. biphenyl,NADH2:oxygen oxidoreductase (2,3-hydroxylating) (EC 1.14.12.18), encoded by KNP414_04439.
- H(+) + biphenyl + dioxygen + NADPH <=> (1S,2R)-3-phenylcyclohexa-3,5-diene-1,2-diol + NADP(+) in the intracellular. biphenyl,NADH:oxygen oxidoreductase (2,3-hydroxylating) (EC 1.14.12.18), encoded by KNP414_04439.
- H(+) + dioxygen + NADPH + 4-chlorobiphenyl <=> NADP(+) + (1S,2R)-3-(4-chlorophenyl)cyclohexa-3,5-diene-1,2-diol in the intracellular. R05262 (EC 1.14.12.18), encoded by KNP414_04439.
- H(+) + NADH(2-) + dioxygen + 4-chlorobiphenyl <=> (1S,2R)-3-(4-chlorophenyl)cyclohexa-3,5-diene-1,2-diol + NAD(+) in the intracellular. biphenyl,NADH:oxygen oxidoreductase (2,3-hydroxylating) (EC 1.14.12.18), encoded by KNP414_04439.

Genes: KNP414_00502, KNP414_04361, MetaCyc_GJD1_4361_MONOMER, KNP414_01428, KNP414_04362, MetaCyc_GJD1_2479_MONOMER, MetaCyc_GJD1_4362_MONOMER, MetaCyc_GJD1_6297_MONOMER, MetaCyc_GJD1_7438_MONOMER, MetaCyc_GJD1_7441_MONOMER, KNP414_04439